# Fatty acid metabolism - Borrelia garinii subsp. bavariensis
KEGG pathway bga01212
Organism: Borrelia garinii subsp. bavariensis (Prokaryotes > Bacteria > Spirochaetota > Borreliella)
Derived from the reference map by orthology, which does not show that the pathway is active here.
Class: Pathway map

Reactions
* 3-Oxohexanoyl-CoA <=> Butanoyl-CoA + Acetyl-CoA. Acetyl-CoA + Butanoyl-CoA <=> CoA + 3-Oxohexanoyl-CoA (R01177, EC 2.3.1.9). Catalysed by acetyl-CoA C-acetyltransferase: fadA (BG0110).
* Acetoacetyl-CoA <=> Acetyl-CoA. 2 Acetyl-CoA <=> CoA + Acetoacetyl-CoA (R00238, EC 2.3.1.9). Catalysed by acetyl-CoA C-acetyltransferase: fadA.
* Hexadecanoic acid => Palmitoyl-CoA. ATP + Hexadecanoic acid + CoA <=> AMP + Palmitoyl-CoA + Diphosphate (R01280, EC 6.2.1.3). Catalysed by long-chain-fatty-acid---CoA ligase: BG0139, BG0606.

Modules complete in this genome
* beta-Oxidation, acyl-CoA synthesis (M00086)
